355276.3 (emmamglass/PATHGENN): Biosynthesis of ansamycins
Organism: Leptospira borgpetersenii serovar Hardjo-bovis str. L550
4 reactions and 4 genes.
The model file names no subsystems; reactions are grouped by the subsystem or pathway that their identifiers have in BiGG, VMH, KEGG or MetaCyc, so a group may be only a fragment of its pathway.
Gene identifiers with a prefix, such as smal:SMALA_0860, appear to be sequence matches in KEGG and can belong to other species.

1. carbamoyl-phosphate:ansamitocinoside-P-3 carbamoyltransferase, EC 2.1.3.-
   AGP-3 + Carbamoylphosphate ⇌ 4''-O-Carbamoyl ansamitocinoside P-3 + Phosphate  (cytosol)
   Genes: smal:SMALA_0860

2. carbamoyl-phosphate:20-O-methyl-19-chloroproansamitocin carbamoyltransferase, EC 2.1.3.-
   20-O-methyl-19-chloroproansamitocin + Carbamoylphosphate ⇌ N-desmethyl-4,5-desepoxy-maytansinol + Phosphate  (cytosol)
   Genes: smal:SMALA_0860

3. rxn04448, EC 4.2.1.144
   AminoDHS → AHBA + H2O + H+  (cytosol)
   Genes: pnp:IJ22_49070

4. 1-deoxy-1-imino-D-erythrose 4-phosphate synthase, EC 2.2.1.1
   Aminofructose 6-phosphate + ribose-5-phosphate ⇌ Iminoerythrose 4-phosphate + Sedoheptulose7-phosphate  (cytosol)
   Genes: lbj:LBJ_1644 or lbj:LBJ_2615

Genes: smal:SMALA_0860, pnp:IJ22_49070, lbj:LBJ_1644, lbj:LBJ_2615